Cyanoamino acid metabolism in Mycoplasma putrefaciens Mput9231
Subsystem of Path2Models BMID000000142403, a genome-scale metabolic model of Mycoplasma putrefaciens Mput9231. It holds 1 reaction and 1 gene.
The model assigns no subsystems; reactions are grouped by the KEGG pathway of their KEGG reaction, so a group may be only a fragment of its pathway. Arrows are two-way because the pipeline did not curate directions.

- (6R)-5,10-methylenetetrahydrofolate + H2O + glycine <-> L-serine + (6S)-5,6,7,8-tetrahydrofolate in the intracellular. 5,10-Methylenetetrahydrofolate:glycine hydroxymethyltransferase (EC 2.1.2.1), encoded by MPUT9231_6700. KEGG R00945.